AGORA2 Staphylococcus epidermidis BCM HMP0060: Peptide metabolism
Organism: Staphylococcus epidermidis BCM HMP0060
18 reactions and 4 genes.

1. Hydrolysis of L-alanyl-L-aspartate, EC 3.4.11.23
   L-alanyl-L-aspartate + H2O ⇌ L-alanine + L-aspartate  (cytosol)
   Genes: (WP_001830397.1 or HMPREF0789_RS01295) or HMPREF0789_RS06105 or HMPREF0789_RS0112010

2. Hydrolysis of L-alanyl-L-glutamine, EC 3.4.11.23
   L-alanyl-L-glutamine + H2O ⇌ L-alanine + L-glutamine  (cytosol)
   Genes: (WP_001830397.1 or HMPREF0789_RS01295) or HMPREF0789_RS06105 or HMPREF0789_RS0112010

3. Hydrolysis of L-alanyl-L-glutamate, EC 3.4.11.23
   L-alanyl-L-glutamate + H2O ⇌ L-alanine + L-glutamate  (cytosol)
   Genes: (WP_001830397.1 or HMPREF0789_RS01295) or HMPREF0789_RS06105 or HMPREF0789_RS0112010

4. Hydrolysis of L-alanylglycine, EC 3.4.11.23
   L-alanylglycine + H2O ⇌ L-alanine + Glycine  (cytosol)
   Genes: (HMPREF0789_RS01295 or WP_001830397.1) or HMPREF0789_RS06105 or HMPREF0789_RS0112010

5. Hydrolysis of L-alanyl-L-histidine, EC 3.4.11.23
   L-alanyl-L-histidine + H2O ⇌ L-alanine + L-histidine  (cytosol)
   Genes: (HMPREF0789_RS01295 or WP_001830397.1) or HMPREF0789_RS06105 or HMPREF0789_RS0112010

6. Hydrolysis of L-alanyl-L-leucine, EC 3.4.11.23
   L-alanyl-L-leucine + H2O ⇌ L-alanine + L-leucine  (cytosol)
   Genes: (WP_001830397.1 or HMPREF0789_RS01295) or HMPREF0789_RS06105 or HMPREF0789_RS0112010

7. Hydrolysis of L-alanyl-L-threonine, EC 3.4.11.23
   L-alanyl-L-threonine + H2O ⇌ L-alanine + L-threonine  (cytosol)
   Genes: (HMPREF0789_RS01295 or WP_001830397.1) or HMPREF0789_RS06105 or HMPREF0789_RS0112010

8. Hydrolysis of L-methionyl-L-alanine, EC 3.4.11.23
   H2O + L-methionyl-L-alanine ⇌ L-alanine + L-methionine  (cytosol)
   Genes: (WP_001830397.1 or HMPREF0789_RS01295) or HMPREF0789_RS06105 or HMPREF0789_RS0112010

9. Hydrolysis of Glycyl-L-methionine, EC 3.4.11.23
   Glycyl-L-methionine + H2O ⇌ Glycine + L-methionine  (cytosol)
   Genes: (WP_001830397.1 or HMPREF0789_RS01295) or HMPREF0789_RS06105 or HMPREF0789_RS0112010

10. Hydrolysis of Glycyl-L-asparagine, EC 3.4.11.23
   Glycyl-L-asparagine + H2O ⇌ L-asparagine + Glycine  (cytosol)
   Genes: (HMPREF0789_RS01295 or WP_001830397.1) or HMPREF0789_RS06105 or HMPREF0789_RS0112010

11. Hydrolysis of Glycyl-L-aspartate, EC 3.4.11.23
   Glycyl-L-aspartate + H2O ⇌ L-aspartate + Glycine  (cytosol)
   Genes: (HMPREF0789_RS01295 or WP_001830397.1) or HMPREF0789_RS06105 or HMPREF0789_RS0112010

12. Hydrolysis of Glycyl-L-glutamine, EC 3.4.11.23
   Glycyl-L-glutamine + H2O ⇌ L-glutamine + Glycine  (cytosol)
   Genes: (HMPREF0789_RS01295 or WP_001830397.1) or HMPREF0789_RS06105 or HMPREF0789_RS0112010

13. Hydrolysis of Glycyl-L-glutamate, EC 3.4.11.23
   Glycyl-L-glutamate + H2O ⇌ L-glutamate + Glycine  (cytosol)
   Genes: (WP_001830397.1 or HMPREF0789_RS01295) or HMPREF0789_RS06105 or HMPREF0789_RS0112010

14. Hydrolysis of Glycylleucine, EC 3.4.11.2
   Glycylleucine + H2O ⇌ Glycine + L-leucine  (cytosol)
   Genes: (HMPREF0789_RS01295 or WP_001830397.1) or HMPREF0789_RS06105 or HMPREF0789_RS0112010

15. Hydrolysis of Glycylphenylalanine, EC 3.4.11.2
   Glycylphenylalanine + H2O ⇌ Glycine + L-phenylalanine  (cytosol)
   Genes: (HMPREF0789_RS01295 or WP_001830397.1) or HMPREF0789_RS06105 or HMPREF0789_RS0112010

16. Hydrolysis of Prolylglycine, EC 3.4.13.18
   Glycylproline + H2O ⇌ Glycine + L-proline  (cytosol)
   Genes: (WP_001830397.1 or HMPREF0789_RS01295) or HMPREF0789_RS06105 or HMPREF0789_RS0112010

17. Hydrolysis of Glycyl-L-tyrosine, EC 3.4.11.23
   Glycyl-L-tyrosine + H2O ⇌ Glycine + L-tyrosine  (cytosol)
   Genes: (WP_001830397.1 or HMPREF0789_RS01295) or HMPREF0789_RS06105 or HMPREF0789_RS0112010

18. Gly-Cys aminopeptidase
   Gly-Cys + H2O → L-cysteine + Glycine  (cytosol)
   Genes: (WP_001830397.1 or HMPREF0789_RS01295) or HMPREF0789_RS06105 or HMPREF0789_RS0112010

Genes: WP_001830397.1, HMPREF0789_RS01295, HMPREF0789_RS06105, HMPREF0789_RS0112010